Tyrosine, Tryptophan, and Phenylalanine Metabolism in an organism or community that the file does not name
Subsystem of Skeletal Muscle ['T1(81461)'] (ACabbia/tissueModels-distance), a genome-scale metabolic model of an organism or community that the file does not name. It holds 3 reactions and 3 genes.
The model file names no subsystems; reactions are grouped by the subsystem or pathway that their identifiers have in BiGG, VMH, KEGG or MetaCyc, so a group may be only a fragment of its pathway.

- 2 hydrogen peroxide => 2 H2O + dioxygen in the peroxisome. catalase A, peroxisomal (EC 1.11.1.21, 1.11.1.6), encoded by HGNC:1516.
- 2-oxoglutarate(2-) + L-phenylalanine <=> L-glutamate(1-) + keto-phenylpyruvate in the cytoplasm. phenylalanine transaminase (EC 2.6.1.1, 2.6.1.5, 2.6.1.57), encoded by HGNC:4432.
- 2-oxoglutarate(2-) + L-tyrosine <=> 3-(4-hydroxyphenyl)pyruvate + L-glutamate(1-) in the cytoplasm. tyrosine transaminase (EC 2.6.1.1, 2.6.1.5, 2.6.1.57), encoded by HGNC:11573 or HGNC:4432.

Genes: HGNC:1516, HGNC:4432, HGNC:11573